One subsystem of Lactobacillus fabifermentans DSM 21115 (Tjmoutinho/Lactobacillus), a genome-scale metabolic model of Lactiplantibacillus fabifermentans DSM 21115: 3 reactions and 4 genes.
The model file names no subsystems; reactions are grouped by the subsystem or pathway that their identifiers have in BiGG, VMH, KEGG or MetaCyc, so a group may be only a fragment of its pathway.

reaction | equation | compartment | EC | gene rule | PMID
galactarate hydro-lyase (5-dehydro-4-deoxy-D-glucarate-forming) | D-Mucic acid => H2O + 5-Dehydro-4-deoxy-D-glucarate | cytosol | 4.2.1.42 | 1578_._21_._peg_._536 or 1578_._21_._peg_._641 | -
L-ascorbate 6-phosphate lactonase | H2O + L-Ascorbate 6-phosphate => 3-keto-L-gulonate-6-phosphate | cytosol | 3.1.1.- | 1578_._21_._peg_._730 | -
rxn07493 | Phosphate + H+ + GDP-L-galactose <=> GDP + L-Galactose 1-phosphate | cytosol | 2.7.7.-, 2.7.7.69 | 1578_._21_._peg_._1661 | -

Subsystem: Ascorbate and aldarate metabolism